Cardiolipin Biosynthesis CL(18:2(9Z,12Z)/14:0/18:1(9Z)/14:0) (PW299913)

Organism: Mus musculus
Category: Metabolic
Propagated by homology from PW218375

Summary:
Cardiolipin (CL) is an important component of the inner mitochondrial membrane where it constitutes about 20% of the total lipid composition. It is essential for the optimal function of numerous enzymes that are involved in mitochondrial energy metabolism (Wikipedia). Cardiolipin biosynthesis occurs mainly in the mitochondria, but there also exists an alternative synthesis route for CDP-diacylglycerol that takes place in the endoplasmic reticulum. This second route may supplement this pathway. All membrane-localized enzymes are coloured dark green in the image. First, dihydroxyacetone phosphate (or glycerone phosphate) from glycolysis is used by the cytosolic enzyme glycerol-3-phosphate dehydrogenase [NAD(+)] to synthesize sn-glycerol 3-phosphate. Second, the mitochondrial outer membrane enzyme glycerol-3-phosphate acyltransferase esterifies an acyl-group to the sn-1 position of sn-glycerol 3-phosphate to form 1-acyl-sn-glycerol 3-phosphate (lysophosphatidic acid or LPA). Third, the enzyme 1-acyl-sn-glycerol-3-phosphate acyltransferase converts LPA into phosphatidic acid (PA or 1,2-diacyl-sn-glycerol 3-phosphate) by esterifying an acyl-group to the sn-2 position of the glycerol backbone. PA is then transferred to the inner mitochondrial membrane to continue cardiolipin synthesis. Fourth, magnesium-dependent phosphatidate cytidylyltransferase catalyzes the conversion of PA into CDP-diacylglycerol. Fifth, CDP-diacylglycerol--glycerol-3-phosphate 3-phosphatidyltransferase synthesizes phosphatidylglycerophosphate (PGP). Sixth, phosphatidylglycerophosphatase and protein-tyrosine phosphatase dephosphorylates PGP to form phosphatidylglycerol (PG). Last, cardiolipin synthase catalyzes the synthesis of cardiolipin by transferring a phosphatidyl group from a second CDP-diacylglycerol to PG. It requires a divalent metal cation cofactor.

Reactions among these elements:
1. Dihydroxyacetone phosphate + NADH => Glycerol 3-phosphate + NAD; enzyme: Glycerol-3-phosphate dehydrogenase [NAD(+)], cytoplasmic (Gpd1)
2. Linoleoyl-CoA + Glycerol 3-phosphate => Coenzyme A + LysoPA(18:2(9Z,12Z)/0:0); enzyme: Glycerol-3-phosphate acyltransferase (Gpam), glycerol-3-phosphate acyltransferase

Proteins:
Glycerol-3-phosphate dehydrogenase [NAD(+)], cytoplasmic (Gpd1, P13707); Glycerol-3-phosphate dehydrogenase [NAD(+)], cytoplasmic (Gpd1, Q5DTS5); 1-Acyl-sn-glycerol-3-phosphate acyltransferase epsilon (Agpat5, Q9D1E8); 1-acyl-sn-glycerol-3-phosphate acyltransferase epsilon (Agpat5, Q8CGN6); Phosphatidate cytidylyltransferase 2 (Cds2, Q99L43); Phosphatidate cytidylyltransferase 2 (Cds2, Q6NSU1); CDP-diacylglycerol--glycerol-3-phosphate 3-phosphatidyltransferase, mitochondrial (Pgs1, Q8BHF7); CDP-diacylglycerol--glycerol-3-phosphate 3-phosphatidyltransferase, mitochondrial (Pgs1, Q8R4R7); Phosphatidylglycerophosphatase and protein-tyrosine phosphatase 1 (Ptpmt1, Q66GT5); Phosphatidylglycerophosphatase and protein-tyrosine phosphatase 1 (Ptpmt1, Q9D622); Glycerol-3-phosphate acyltransferase; Cardiolipin synthase

Genes in the diagram:
Gpam, Crls1

Metabolites:
CDP-DG(18:1(9Z)/14:0); Coenzyme A; Cytidine monophosphate; Cytidine triphosphate; Dihydroxyacetone phosphate; Glycerol 3-phosphate; Hydrogen Ion; Linoleoyl-CoA; LysoPA(18:2(9Z,12Z)/0:0); NAD; NADH; PA(18:2(9Z,12Z)/14:0); PG(16:0/16:0); Phosphate; Pyrophosphate; Tetradecanoyl-CoA ; Water